Phenylalanine, tyrosine and tryptophan biosynthesis in Aggregatibacter actinomycetemcomitans serotype C (strain D11S-1)
Subsystem of Path2Models BMID000000141906, a genome-scale metabolic model of Aggregatibacter actinomycetemcomitans serotype C (strain D11S-1). It holds 29 reactions and 42 genes.
The model assigns no subsystems; reactions are grouped by the KEGG pathway of their KEGG reaction, so a group may be only a fragment of its pathway. Arrows are two-way because the pipeline did not curate directions.

1. L-serine hydro-lyase [adding 1-C-(indol-3-yl)glycerol 3-phosphate; L-tryptophan and glyceraldehyde-3-phosphate-forming], EC 4.2.1.20
   H2O + D-glyceraldehyde 3-phosphate + L-tryptophan zwitterion <-> L-serine + (1S,2R)-1-C-(indol-3-yl)glycerol 3-phosphate(2-)  (intracellular)
   Genes: D11S_1386 or D11S_1387 or MetaCyc_GJBF_1385_MONOMER

2. (1S,2R)-1-C-(indol-3-yl)glycerol 3-phosphate D-glyceraldehyde-3-phosphate-lyase, EC 4.1.2.8, 4.2.1.20
   indole + D-glyceraldehyde 3-phosphate <-> (1S,2R)-1-C-(indol-3-yl)glycerol 3-phosphate(2-)  (intracellular)
   Genes: D11S_1387 or MetaCyc_GJBF_1385_MONOMER or MetaCyc_GJBF_1386_MONOMER

3. 1-(2-Carboxyphenylamino)-1-deoxy-D-ribulose-5-phosphate carboxy-lyase(cyclizing), EC 4.1.1.48
   H(+) + 1-(2-carboxylatophenylamino)-1-deoxy-D-ribulose 5-phosphate(3-) <-> CO(2) + H2O + (1S,2R)-1-C-(indol-3-yl)glycerol 3-phosphate(2-)  (intracellular)
   Genes: D11S_1374 or MetaCyc_GJBF_1373_MONOMER

4. prephenate hydro-lyase (decarboxylating; phenylpyruvate-forming), EC 1.3.1.12, 4.2.1.51, 4.2.1.91
   H(+) + prephenate <-> CO(2) + H2O + keto-phenylpyruvate  (intracellular)
   Genes: D11S_0793 or MetaCyc_GJBF_793_MONOMER

5. L-arogenate hydro-lyase (decarboxylating; L-phenylalanine-forming), EC 4.2.1.51, 4.2.1.91
   H(+) + L-arogenate(1-) <-> CO(2) + H2O + L-phenylalanine  (intracellular)
   Genes: D11S_0793

6. Prephenate:NADP+ oxidoreductase(decarboxylating), EC 1.3.1.13, 1.3.1.43
   CO(2) + 3-(4-hydroxyphenyl)pyruvate + NADPH <-> NADP(+) + prephenate  (intracellular)
   Genes: MetaCyc_GJBF_1241_MONOMER

7. Shikimate:NADP+ 3-oxidoreductase, EC 1.1.1.25, 1.1.1.282
   H(+) + NADPH + 3-Dehydroshikimate <-> NADP(+) + shikimate  (intracellular)
   Genes: D11S_0227 or D11S_1096 or MetaCyc_GJBF_1095_MONOMER or MetaCyc_GJBF_226_MONOMER or MetaCyc_GJBF_227_MONOMER or MetaCyc_GJBF_300_MONOMER

8. ATP:shikimate 3-phosphotransferase, EC 2.7.1.71
   H(+) + 3-phosphoshikimate + ADP <-> ATP + shikimate  (intracellular)
   Genes: D11S_0453 or MetaCyc_GJBF_199_MONOMER or MetaCyc_GJBF_452_MONOMER or MetaCyc_GJBF_1722_MONOMER

9. Shikimate:pyrroloquinoline-quinone 3-oxidoreductase, EC 1.1.5.8, 1.1.99.25
   3-Dehydroshikimate + pyrroloquinoline quinol(3-) <-> pyrroloquinoline quinone + shikimate  (intracellular)
   Genes: D11S_0227 or D11S_1096

10. shikimate:NAD+ 3-oxidoreductase, EC 1.1.1.-, 1.1.1.25, 1.1.1.282
   H(+) + NADH(2-) + 3-Dehydroshikimate <-> shikimate + NAD(+)  (intracellular)
   Genes: D11S_0227 or D11S_1096

11. L-phenylalanine:NAD+ oxidoreductase (deaminating), EC 1.4.1.20, 1.4.1.9
   H2O + NAD(+) + L-phenylalanine <-> H(+) + NADH(2-) + NH4(+) + keto-phenylpyruvate  (intracellular)
   Genes: D11S_1340 or D11S_1792 or D11S_1804

12. Prephenate:NAD+ oxidoreductase(decarboxylating), EC 1.3.1.12, 1.3.1.43, 1.3.1.52
   prephenate + NAD(+) <-> NADH(2-) + CO(2) + 3-(4-hydroxyphenyl)pyruvate  (intracellular)
   Genes: MetaCyc_GJBF_1241_MONOMER

13. L-tyrosine:2-oxoglutarate aminotransferase, EC 2.6.1.1, 2.6.1.5, 2.6.1.57, 2.6.1.9
   2-oxoglutarate + L-tyrosine zwitterion <-> 3-(4-hydroxyphenyl)pyruvate + L-glutamate  (intracellular)
   Genes: D11S_1340 or D11S_1792 or D11S_1804

14. L-Tyrosine:oxygen oxidoreductase (deaminating), EC 1.4.3.2
   H(+) + H2O + dioxygen + L-tyrosine zwitterion <-> H(+) + NH4(+) + 3-(4-hydroxyphenyl)pyruvate + hydrogen peroxide  (intracellular)
   Genes: D11S_1340 or D11S_1792 or D11S_1804

15. L-tyrosine:pyruvate aminotransferase, EC 2.6.1.58
   pyruvate + L-tyrosine zwitterion <-> 3-(4-hydroxyphenyl)pyruvate + L-alanine zwitterion  (intracellular)
   Genes: D11S_1340 or D11S_1792 or D11S_1804

16. L-phenylalanine:pyruvate aminotransferase, EC 2.6.1.58
   pyruvate + L-phenylalanine <-> keto-phenylpyruvate + L-alanine zwitterion  (intracellular)
   Genes: D11S_1340 or D11S_1792 or D11S_1804

17. L-Phenylalanine:2-oxoglutarate aminotransferase, EC 2.6.1.1, 2.6.1.24, 2.6.1.42, 2.6.1.5, 2.6.1.57, 2.6.1.58, 2.6.1.60, 2.6.1.7, 2.6.1.9
   2-oxoglutarate + L-phenylalanine <-> keto-phenylpyruvate + L-glutamate  (intracellular)
   Genes: D11S_1792 or D11S_1804 or D11S_1340 or MetaCyc_GJBF_1339_MONOMER

18. Chorismate pyruvate-lyase (amino-accepting), EC 4.1.3.27
   H(+) + anthranilate + pyruvate + L-glutamate <-> chorismate(2-) + L-glutamine zwitterion  (intracellular)
   Genes: D11S_1370 or D11S_1371 or MetaCyc_GJBF_1369_MONOMER or MetaCyc_GJBF_1454_MONOMER

19. 5-O-(1-Carboxyvinyl)-3-phosphoshikimate phosphate-lyase (chorismate-forming), EC 4.2.3.5
   chorismate(2-) + phosphate <-> 5-O-(1-carboxylatovinyl)-3-phosphonatoshikimate  (intracellular)
   Genes: D11S_1613 or MetaCyc_GJBF_1610_MONOMER

20. Phosphoenolpyruvate:3-phosphoshikimate 5-O-(1-carboxyvinyl)-transferase, EC 2.5.1.19
   3-phosphoshikimate + phosphoenolpyruvate <-> 5-O-(1-carboxylatovinyl)-3-phosphonatoshikimate + phosphate  (intracellular)
   Genes: D11S_1793 or MetaCyc_GJBF_1790_MONOMER

21. chorismate pyruvate-lyase (amino-accepting; anthranilate-forming), EC 4.1.3.27
   H(+) + anthranilate + H2O + pyruvate <-> NH4(+) + chorismate(2-)  (intracellular)
   Genes: D11S_1370 or D11S_1371

22. Chorismate pyruvatemutase, EC 5.4.99.5
   chorismate(2-) <-> prephenate  (intracellular)
   Genes: D11S_0793 or MetaCyc_GJBF_1241_MONOMER

23. L-Phenylalanine:oxygen oxidoreductase (deaminating), EC 1.4.3.2
   H2O + dioxygen + L-phenylalanine <-> NH4(+) + keto-phenylpyruvate + hydrogen peroxide  (intracellular)
   Genes: D11S_1340 or D11S_1792 or D11S_1804

24. L-serine hydro-lyase (adding indole; L-tryptophan-forming), EC 4.2.1.122, 4.2.1.20
   H2O + L-tryptophan zwitterion <-> indole + L-serine  (intracellular)
   Genes: D11S_1386 or D11S_1387 or MetaCyc_GJBF_1385_MONOMER

25. Phosphoenolpyruvate:D-erythrose-4-phosphate C-(1-carboxyvinyl)transferase (phosphate hydrolysing, 2-carboxy-2-oxoethyl-forming), EC 2.5.1.54, 4.1.2.15
   H2O + D-erythrose 4-phosphate(2-) + phosphoenolpyruvate <-> 7-phospho-2-dehydro-3-deoxy-D-arabino-heptonate + phosphate  (intracellular)
   Genes: D11S_0986 or MetaCyc_GJBF_985_MONOMER

26. 2-Dehydro-3-deoxy-D-arabino-heptonate 7-phosphate phosphate-lyase (cyclyzing), EC 4.2.3.4, 4.6.1.3
   (-)-3-dehydroquinate + phosphate <-> 7-phospho-2-dehydro-3-deoxy-D-arabino-heptonate  (intracellular)
   Genes: D11S_0454 or MetaCyc_GJBF_453_MONOMER

27. N-(5-Phospho-D-ribosyl)anthranilate:pyrophosphate phosphoribosyl-transferase, EC 2.4.2.18
   anthranilate + 5-phosphoribosyl diphosphate <-> diphosphate(3-) + N-(5-phosphonato-beta-D-ribosyl)anthranilate  (intracellular)
   Genes: D11S_1373 or MetaCyc_GJBF_980_MONOMER or MetaCyc_GJBF_1370_MONOMER or MetaCyc_GJBF_1371_MONOMER or MetaCyc_GJBF_1372_MONOMER

28. N-(5-Phospho-beta-D-ribosyl)anthranilate ketol-isomerase, EC 5.3.1.24
   N-(5-phosphonato-beta-D-ribosyl)anthranilate <-> 1-(2-carboxylatophenylamino)-1-deoxy-D-ribulose 5-phosphate(3-)  (intracellular)
   Genes: D11S_1374 or MetaCyc_GJBF_1373_MONOMER

29. 3-Dehydroquinate hydro-lyase, EC 4.2.1.10
   H2O + 3-Dehydroshikimate <-> (-)-3-dehydroquinate  (intracellular)
   Genes: D11S_2092 or MetaCyc_GJBF_2089_MONOMER